iML1515_TRBA (SchubertP/DeleteriousGenes): Reactions with no subsystem (part 3 of 92)
Organism: Escherichia coli str. K-12 substr. MG1655
7191 reactions and 153 genes.

reaction | equation | compartment | EC | gene rule | PMID
(continued) R_GLYBabcpp + 999.99 ∆rG' forward coupling for R_GLYC3Pt6pp + 999.99 ∆rG' forward coupling for R_MMETtex + 999.99 ∆rG' reverse coupling for R_MMETtex + 999.99 ∆rG' forward coupling for R_FE3tex + 999.99 ∆rG' reverse coupling for R_FE3tex + 999.99 ∆rG' forward coupling for R_MMETt2pp + 999.99 ∆rG' forward coupling for R_GLYCtpp + 999.99 ∆rG' reverse coupling for R_GLYCtpp + 999.99 ∆rG' forward coupling for R_GLNabcpp + 999.99 ∆rG' forward coupling for R_CO2tex + 999.99 ∆rG' reverse coupling for R_CO2tex + 999.99 ∆rG' forward coupling for R_GLUabcpp + 999.99 ∆rG' forward coupling for R_GLUABUTt7pp + 999.99 ∆rG' reverse coupling for R_GLUABUTt7pp + 999.99 ∆rG' forward coupling for R_GLUt2rpp + 999.99 ∆rG' reverse coupling for R_GLUt2rpp + 999.99 ∆rG' forward coupling for R_HCINNMt2rpp + 999.99 ∆rG' reverse coupling for R_HCINNMt2rpp + 999.99 ∆rG' forward coupling for R_HISabcpp + 999.99 ∆rG' forward coupling for R_HISt2rpp + 999.99 ∆rG' reverse coupling for R_HISt2rpp + 999.99 ∆rG' forward coupling for R_GLYALDtpp + 999.99 ∆rG' reverse coupling for R_GLYALDtpp + 999.99 ∆rG' forward coupling for R_CRNtex + 999.99 ∆rG' reverse coupling for R_CRNtex + 999.99 ∆rG' forward coupling for R_ACGK + 999.99 ∆rG' forward coupling for R_LYSabcpp + 999.99 ∆rG' forward coupling for R_LCTSt3ipp + 999.99 ∆rG' forward coupling for R_ARBt3ipp + 999.99 ∆rG' forward coupling for R_DINStex + 999.99 ∆rG' reverse coupling for R_DINStex + 999.99 ∆rG' forward coupling for R_DHPTPE + 999.99 ∆rG' reverse coupling for R_DHPTPE + 999.99 ∆rG' forward coupling for R_PPDOy + 999.99 ∆rG' forward coupling for R_FALGTHLs + 999.99 ∆rG' reverse coupling for R_FALGTHLs + 999.99 ∆rG' forward coupling for R_NTD12pp + 999.99 ∆rG' forward coupling for R_DIMPtex + 999.99 ∆rG' reverse coupling for R_DIMPtex + 999.99 ∆rG' forward coupling for R_GNK + 999.99 ∆rG' forward coupling for R_HMBS + 999.99 ∆rG' forward coupling for R_3NTD7pp + 999.99 ∆rG' forward coupling for R_DMStex + 999.99 ∆rG' reverse coupling for R_DMStex + 999.99 ∆rG' forward coupling for R_3NTD4pp + 999.99 ∆rG' forward coupling for R_3NTD2pp + 999.99 ∆rG' forward coupling for R_3NTD9pp + 999.99 ∆rG' forward coupling for R_RMK + 999.99 ∆rG' forward coupling for R_FHL + 999.99 ∆rG' forward coupling for R_HYPOE + 999.99 ∆rG' forward coupling for R_MEPCT + 999.99 ∆rG' forward coupling for R_GLUDy + 999.99 ∆rG' reverse coupling for R_GLUDy + 999.99 ∆rG' forward coupling for R_23PDE7pp + 999.99 ∆rG' forward coupling for R_GALTptspp + 999.99 ∆rG' forward coupling for R_GALURt2rpp + 999.99 ∆rG' reverse coupling for R_GALURt2rpp + 999.99 ∆rG' forward coupling for R_CSNtex + 999.99 ∆rG' reverse coupling for R_CSNtex + 999.99 ∆rG' forward coupling for R_GLYCLTDy + 999.99 ∆rG' forward coupling for R_LYSDC + 999.99 ∆rG' forward coupling for R_DAAD + 999.99 ∆rG' forward coupling for R_GLCNt2rpp + 999.99 ∆rG' reverse coupling for R_GLCNt2rpp + 999.99 ∆rG' forward coupling for R_GLCptspp + 999.99 ∆rG' forward coupling for R_GLCRt2rpp + 999.99 ∆rG' reverse coupling for R_GLCRt2rpp + 999.99 ∆rG' forward coupling for R_GLCt2pp + 999.99 ∆rG' forward coupling for R_UREAtpp + 999.99 ∆rG' reverse coupling for R_UREAtpp + 999.99 ∆rG' forward coupling for R_XANt2pp + 999.99 ∆rG' forward coupling for R_GLYC3Pabcpp + 999.99 ∆rG' forward coupling for R_PPPNt2rpp + 999.99 ∆rG' reverse coupling for R_PPPNt2rpp + 999.99 ∆rG' forward coupling for R_PTRCORNt7pp + 999.99 ∆rG' reverse coupling for R_PTRCORNt7pp + 999.99 ∆rG' forward coupling for R_GLCURt2rpp + 999.99 ∆rG' reverse coupling for R_GLCURt2rpp + 999.99 ∆rG' forward coupling for R_ACMUMptspp + 999.99 ∆rG' forward coupling for R_HSTPT + 999.99 ∆rG' forward coupling for R_SPMDabcpp + 999.99 ∆rG' forward coupling for R_CYNTtex + 999.99 ∆rG' reverse coupling for R_CYNTtex + 999.99 ∆rG' forward coupling for R_NTPP5 + 999.99 ∆rG' forward coupling for R_THDPS + 999.99 ∆rG' forward coupling for R_ACONMT + 999.99 ∆rG' forward coupling for R_XTSNtex + 999.99 ∆rG' reverse coupling for R_XTSNtex + 999.99 ∆rG' forward coupling for R_ATPM + 999.99 ∆rG' forward coupling for R_CYStex + 999.99 ∆rG' reverse coupling for R_CYStex + 999.99 ∆rG' forward coupling for R_NADPPPS + 999.99 ∆rG' forward coupling for R_THRD_L + 999.99 ∆rG' forward coupling for R_NTD3 + 999.99 ∆rG' forward coupling for R_CYTDtex + 999.99 ∆rG' reverse coupling for R_CYTDtex + 999.99 ∆rG' forward coupling for R_GLYOX + 999.99 ∆rG' forward coupling for R_DADNtex + 999.99 ∆rG' reverse coupling for R_DADNtex + 999.99 ∆rG' forward coupling for R_4PEPTtex + 999.99 ∆rG' reverse coupling for R_4PEPTtex + 999.99 ∆rG' forward coupling for R_NAMNPP + 999.99 ∆rG' forward coupling for R_DHAtex + 999.99 ∆rG' reverse coupling for R_DHAtex + 999.99 ∆rG' forward coupling for R_ETOHtex + 999.99 ∆rG' reverse coupling for R_ETOHtex + 999.99 ∆rG' forward coupling for R_MTRPOX + 999.99 ∆rG' forward coupling for R_AGM4PCPpp + 999.99 ∆rG' forward coupling for R_GTPDPDP + 999.99 ∆rG' forward coupling for R_CRNCAR + 999.99 ∆rG' reverse coupling for R_CRNCAR + 999.99 ∆rG' forward coupling for R_GALabcpp + 999.99 ∆rG' forward coupling for R_GLYCLTt2rpp + 999.99 ∆rG' reverse coupling for R_GLYCLTt2rpp + 999.99 ∆rG' forward coupling for R_GUAt2pp + 999.99 ∆rG' forward coupling for R_HPPPNt2rpp + 999.99 ∆rG' reverse coupling for R_HPPPNt2rpp + 999.99 ∆rG' forward coupling for R_ANHMK + 999.99 ∆rG' forward coupling for R_DCAtex + 999.99 ∆rG' reverse coupling for R_DCAtex + 999.99 ∆rG' forward coupling for R_DHFR + 999.99 ∆rG' reverse coupling for R_DHFR + 999.99 ∆rG' forward coupling for R_PRAIi + 999.99 ∆rG' forward coupling for R_NMNN + 999.99 ∆rG' forward coupling for R_XAND + 999.99 ∆rG' forward coupling for R_HACD3 + 999.99 ∆rG' reverse coupling for R_HACD3 + 999.99 ∆rG' forward coupling for R_TYRTA + 999.99 ∆rG' reverse coupling for R_TYRTA + 999.99 ∆rG' forward coupling for R_SHKK + 999.99 ∆rG' forward coupling for R_DCYTtex + 999.99 ∆rG' reverse coupling for R_DCYTtex + 999.99 ∆rG' forward coupling for R_ACACtex + 999.99 ∆rG' reverse coupling for R_ACACtex + 999.99 ∆rG' forward coupling for R_ACNAMtex + 999.99 ∆rG' reverse coupling for R_ACNAMtex + 999.99 ∆rG' forward coupling for R_NNDMBRT + 999.99 ∆rG' forward coupling for R_DGSNtex + 999.99 ∆rG' reverse coupling for R_DGSNtex + 999.99 ∆rG' forward coupling for R_THRA2 + 999.99 ∆rG' forward coupling for R_H2Stex + 999.99 ∆rG' reverse coupling for R_H2Stex + 999.99 ∆rG' forward coupling for R_PPK + 999.99 ∆rG' forward coupling for R_SADH + 999.99 ∆rG' forward coupling for R_GLUSy + 999.99 ∆rG' forward coupling for R_GUAPRT + 999.99 ∆rG' forward coupling for R_OMCDC + 999.99 ∆rG' forward coupling for R_ABUTD + 999.99 ∆rG' forward coupling for R_E4PD + 999.99 ∆rG' reverse coupling for R_E4PD + 999.99 ∆rG' forward coupling for R_IG3PS + 999.99 ∆rG' forward coupling for R_PDH + 999.99 ∆rG' forward coupling for R_MTHFR2 + 999.99 ∆rG' forward coupling for R_H2St1pp + 999.99 ∆rG' forward coupling for R_DADK + 999.99 ∆rG' reverse coupling for R_DADK + 999.99 ∆rG' forward coupling for R_DUTPDP + 999.99 ∆rG' forward coupling for R_HYD3pp + 999.99 ∆rG' forward coupling for R_NO3R1pp + 999.99 ∆rG' forward coupling for R_NTP5 + 999.99 ∆rG' forward coupling for R_CELBpts + 999.99 ∆rG' forward coupling for R_FORt2pp + 999.99 ∆rG' forward coupling for R_MTAN + 999.99 ∆rG' forward coupling for R_DPR + 999.99 ∆rG' forward coupling for R_MANptspp + 999.99 ∆rG' forward coupling for R_NTD8 + 999.99 ∆rG' forward coupling for R_GALCTD + 999.99 ∆rG' forward coupling for R_MLTG4 + 999.99 ∆rG' forward coupling for R_UDPGDC + 999.99 ∆rG' forward coupling for R_PUNP4 + 999.99 ∆rG' reverse coupling for R_PUNP4 + 999.99 ∆rG' forward coupling for R_AMAOTr + 999.99 ∆rG' reverse coupling for R_AMAOTr + 999.99 ∆rG' forward coupling for R_G6PP + 999.99 ∆rG' forward coupling for R_MMCD + 999.99 ∆rG' forward coupling for R_GLNS + 999.99 ∆rG' forward coupling for R_TYMtex + 999.99 ∆rG' reverse coupling for R_TYMtex + 999.99 ∆rG' forward coupling for R_GTHS + 999.99 ∆rG' forward coupling for R_ACACT1r + 999.99 ∆rG' reverse coupling for R_ACACT1r + 999.99 ∆rG' forward coupling for R_ARGORNt7pp + 999.99 ∆rG' reverse coupling for R_ARGORNt7pp + 999.99 ∆rG' forward coupling for R_CMPtex + 999.99 ∆rG' reverse coupling for R_CMPtex + 999.99 ∆rG' forward coupling for R_DUMPtex + 999.99 ∆rG' reverse coupling for R_DUMPtex + 999.99 ∆rG' forward coupling for R_XMPtex + 999.99 ∆rG' reverse coupling for R_XMPtex + 999.99 ∆rG' forward coupling for R_3PEPTtex + 999.99 ∆rG' reverse coupling for R_3PEPTtex + 999.99 ∆rG' forward coupling for R_ANHGMtex + 999.99 ∆rG' reverse coupling for R_ANHGMtex + 999.99 ∆rG' forward coupling for R_MALTptspp + 999.99 ∆rG' forward coupling for R_UDPKAAT + 999.99 ∆rG' reverse coupling for R_UDPKAAT + 999.99 ∆rG' forward coupling for R_ULA4NFT + 999.99 ∆rG' forward coupling for R_NTD11pp + 999.99 ∆rG' forward coupling for R_DKGLCNR2x + 999.99 ∆rG' forward coupling for R_ACGS + 999.99 ∆rG' forward coupling for R_PDE1 + 999.99 ∆rG' forward coupling for R_UPLA4FNT + 999.99 ∆rG' forward coupling for R_UPLA4FNF + 999.99 ∆rG' forward coupling for R_ULA4Ntppi + 999.99 ∆rG' forward coupling for R_HEPT1 + 999.99 ∆rG' forward coupling for R_FALDtex + 999.99 ∆rG' reverse coupling for R_FALDtex + 999.99 ∆rG' forward coupling for R_MCITD + 999.99 ∆rG' forward coupling for R_GLCATr + 999.99 ∆rG' reverse coupling for R_GLCATr + 999.99 ∆rG' forward coupling for R_ALR2 + 999.99 ∆rG' forward coupling for R_AMALT2 + 999.99 ∆rG' forward coupling for R_MLTP1 + 999.99 ∆rG' reverse coupling for R_MLTP1 + 999.99 ∆rG' forward coupling for R_HEPT2 + 999.99 ∆rG' forward coupling for R_ALAALAr + 999.99 ∆rG' reverse coupling for R_ALAALAr + 999.99 ∆rG' forward coupling for R_CYSDtex + 999.99 ∆rG' reverse coupling for R_CYSDtex + 999.99 ∆rG' forward coupling for R_CYSDabcpp + 999.99 ∆rG' forward coupling for R_HXAND + 999.99 ∆rG' forward coupling for R_GMPtex + 999.99 ∆rG' reverse coupling for R_GMPtex + 999.99 ∆rG' forward coupling for R_IMPtex + 999.99 ∆rG' reverse coupling for R_IMPtex + 999.99 ∆rG' forward coupling for R_G3PItex + 999.99 ∆rG' reverse coupling for R_G3PItex + 999.99 ∆rG' forward coupling for R_G3PGtex + 999.99 ∆rG' reverse coupling for R_G3PGtex + 999.99 ∆rG' forward coupling for R_G3PEtex + 999.99 ∆rG' reverse coupling for R_G3PEtex + 999.99 ∆rG' forward coupling for R_G3PCtex + 999.99 ∆rG' reverse coupling for R_G3PCtex + 999.99 ∆rG' forward coupling for R_MOAT3C + 999.99 ∆rG' forward coupling for R_UMPtex + 999.99 ∆rG' reverse coupling for R_UMPtex + 999.99 ∆rG' forward coupling for R_G1Ptex + 999.99 ∆rG' reverse coupling for R_G1Ptex + 999.99 ∆rG' forward coupling for R_ADNK1 + 999.99 ∆rG' forward coupling for R_SKMtex + 999.99 ∆rG' reverse coupling for R_SKMtex + 999.99 ∆rG' forward coupling for R_RHAT1 + 999.99 ∆rG' forward coupling for R_GLCabcpp + 999.99 ∆rG' forward coupling for R_GALT1 + 999.99 ∆rG' forward coupling for R_GAL1Ptex + 999.99 ∆rG' reverse coupling for R_GAL1Ptex + 999.99 ∆rG' forward coupling for R_GLCTR2 + 999.99 ∆rG' forward coupling for R_G2PPpp + 999.99 ∆rG' forward coupling for R_UDPGPpp + 999.99 ∆rG' forward coupling for R_O2Stex + 999.99 ∆rG' reverse coupling for R_O2Stex + 999.99 ∆rG' forward coupling for R_HEPK1 + 999.99 ∆rG' forward coupling for R_HEPT3 + 999.99 ∆rG' forward coupling for R_HEPK2 + 999.99 ∆rG' forward coupling for R_ALDD3y + 999.99 ∆rG' forward coupling for R_R5PP + 999.99 ∆rG' forward coupling for R_AGM3PH + 999.99 ∆rG' forward coupling for R_HOMt2pp + 999.99 ∆rG' forward coupling for R_AGM3PApp + 999.99 ∆rG' forward coupling for R_HOMtex + 999.99 ∆rG' reverse coupling for R_HOMtex + 999.99 ∆rG' forward coupling for R_SO2tex + 999.99 ∆rG' reverse coupling for R_SO2tex + 999.99 ∆rG' forward coupling for R_SO2tpp + 999.99 ∆rG' reverse coupling for R_SO2tpp + 999.99 ∆rG' forward coupling for R_LDH_D2 + 999.99 ∆rG' forward coupling for R_SUCOAS + 999.99 ∆rG' reverse coupling for R_SUCOAS + 999.99 ∆rG' forward coupling for R_SUCBZL + 999.99 ∆rG' forward coupling for R_CYSDDS + 999.99 ∆rG' forward coupling for R_CYStpp + 999.99 ∆rG' forward coupling for R_NTP1 + 999.99 ∆rG' forward coupling for R_DAMPtex + 999.99 ∆rG' reverse coupling for R_DAMPtex + 999.99 ∆rG' forward coupling for R_DCMPtex + 999.99 ∆rG' reverse coupling for R_DCMPtex + 999.99 ∆rG' forward coupling for R_DGMPtex + 999.99 ∆rG' reverse coupling for R_DGMPtex + 999.99 ∆rG' forward coupling for R_DTMPtex + 999.99 ∆rG' reverse coupling for R_DTMPtex + 999.99 ∆rG' forward coupling for R_ACSERtpp + 999.99 ∆rG' forward coupling for R_ACSERtex + 999.99 ∆rG' reverse coupling for R_ACSERtex + 999.99 ∆rG' forward coupling for R_LALDO3 + 999.99 ∆rG' forward coupling for R_NTP10 + 999.99 ∆rG' forward coupling for R_PRAIS + 999.99 ∆rG' forward coupling for R_GDMANE + 999.99 ∆rG' forward coupling for R_GPDDA4 + 999.99 ∆rG' forward coupling for R_LPLIPAL2ATG120 + 999.99 ∆rG' forward coupling for R_PLIPA1E140pp + 999.99 ∆rG' forward coupling for R_LPLIPAL2E140 + 999.99 ∆rG' forward coupling for R_PLIPA1E160pp + 999.99 ∆rG' forward coupling for R_GALKr + 999.99 ∆rG' reverse coupling for R_GALKr + 999.99 ∆rG' forward coupling for R_PLIPA1E161pp + 999.99 ∆rG' forward coupling for R_LPLIPAL2E180 + 999.99 ∆rG' forward coupling for R_LPLIPAL2G161 + 999.99 ∆rG' forward coupling for R_LPLIPAL2G181 + 999.99 ∆rG' forward coupling for R_2AGPE120tipp + 999.99 ∆rG' forward coupling for R_HXCT + 999.99 ∆rG' forward coupling for R_2AGPEAT160 + 999.99 ∆rG' forward coupling for R_PANTS + 999.99 ∆rG' forward coupling for R_G3PGabcpp + 999.99 ∆rG' forward coupling for R_G3PIabcpp + 999.99 ∆rG' forward coupling for R_DURADx + 999.99 ∆rG' reverse coupling for R_DURADx + 999.99 ∆rG' forward coupling for R_ECOAH7 + 999.99 ∆rG' reverse coupling for R_ECOAH7 + 999.99 ∆rG' forward coupling for R_G1PPpp + 999.99 ∆rG' forward coupling for R_GALCTND + 999.99 ∆rG' forward coupling for R_GCALDD + 999.99 ∆rG' forward coupling for R_HISTP + 999.99 ∆rG' forward coupling for R_G3PSabcpp + 999.99 ∆rG' forward coupling for R_QMO2 + 999.99 ∆rG' forward coupling for R_QMO3 + 999.99 ∆rG' forward coupling for R_LPLIPAL2E141 + 999.99 ∆rG' forward coupling for R_LPLIPAL2E161 + 999.99 ∆rG' forward coupling for R_LDH_D + 999.99 ∆rG' reverse coupling for R_LDH_D + 999.99 ∆rG' forward coupling for R_AMALT4 + 999.99 ∆rG' forward coupling for R_NTD11 + 999.99 ∆rG' forward coupling for R_LPLIPAL2E181 + 999.99 ∆rG' forward coupling for R_LPLIPAL2G180 + 999.99 ∆rG' forward coupling for R_LPLIPAL2G141 + 999.99 ∆rG' forward coupling for R_2AGPA120tipp + 999.99 ∆rG' forward coupling for R_2AGPG180tipp + 999.99 ∆rG' forward coupling for R_IPDDI + 999.99 ∆rG' reverse coupling for R_IPDDI + 999.99 ∆rG' forward coupling for R_ORNDC + 999.99 ∆rG' forward coupling for R_ALAALAtex + 999.99 ∆rG' reverse coupling for R_ALAALAtex + 999.99 ∆rG' forward coupling for R_FACOAL181t2pp + 999.99 ∆rG' forward coupling for R_2AGPGAT180 + 999.99 ∆rG' forward coupling for R_2AGPGAT181 + 999.99 ∆rG' forward coupling for R_DHQS + 999.99 ∆rG' forward coupling for R_2AGPG141tipp + 999.99 ∆rG' forward coupling for R_2AGPG161tipp + 999.99 ∆rG' forward coupling for R_2AGPG181tipp + 999.99 ∆rG' forward coupling for R_2AGPEAT140 + 999.99 ∆rG' forward coupling for R_2AGPEAT120 + 999.99 ∆rG' forward coupling for R_DASYN160 + 999.99 ∆rG' forward coupling for R_DASYN161 + 999.99 ∆rG' forward coupling for R_DASYN181 + 999.99 ∆rG' forward coupling for R_CDAPPA161 + 999.99 ∆rG' forward coupling for R_2AGPEAT161 + 999.99 ∆rG' forward coupling for R_2AGPEAT141 + 999.99 ∆rG' forward coupling for R_2AGPGAT160 + 999.99 ∆rG' forward coupling for R_PGSA180 + 999.99 ∆rG' forward coupling for R_PGCD + 999.99 ∆rG' forward coupling for R_PSSA140 + 999.99 ∆rG' forward coupling for R_2AGPGAT141 + 999.99 ∆rG' forward coupling for R_FACOAE180 + 999.99 ∆rG' forward coupling for R_LPLIPAL2ATG140 + 999.99 ∆rG' forward coupling for R_LPLIPAL2ATG141 + 999.99 ∆rG' forward coupling for R_LPLIPAL2ATG160 + 999.99 ∆rG' forward coupling for R_LPLIPAL2ATG180 + 999.99 ∆rG' forward coupling for R_LPLIPAL2ATG161 + 999.99 ∆rG' forward coupling for R_LPLIPAL2ATG181 + 999.99 ∆rG' forward coupling for R_FACOAE100 + 999.99 ∆rG' forward coupling for R_FACOAE80 + 999.99 ∆rG' forward coupling for R_FACOAE60 + 999.99 ∆rG' forward coupling for R_CLPNS180pp + 999.99 ∆rG' reverse coupling for R_CLPNS180pp + 999.99 ∆rG' forward coupling for R_PLIPA1E120pp + 999.99 ∆rG' forward coupling for R_CLPNS181pp + 999.99 ∆rG' reverse coupling for R_CLPNS181pp + 999.99 ∆rG' forward coupling for R_PG161abcpp + 999.99 ∆rG' forward coupling for R_PGP120abcpp + 999.99 ∆rG' forward coupling for R_MALtex + 999.99 ∆rG' reverse coupling for R_MALtex + 999.99 ∆rG' forward coupling for R_NO3tex + 999.99 ∆rG' reverse coupling for R_NO3tex + 999.99 ∆rG' forward coupling for R_CFAS160G + 999.99 ∆rG' forward coupling for R_PGP161abcpp + 999.99 ∆rG' forward coupling for R_PGP181abcpp + 999.99 ∆rG' forward coupling for R_PA120abcpp + 999.99 ∆rG' forward coupling for R_PLIPA1G120pp + 999.99 ∆rG' forward coupling for R_URAt2pp + 999.99 ∆rG' forward coupling for R_FACOAE141 + 999.99 ∆rG' forward coupling for R_CLPNS120pp + 999.99 ∆rG' reverse coupling for R_CLPNS120pp + 999.99 ∆rG' forward coupling for R_FACOAE161 + 999.99 ∆rG' forward coupling for R_TTDCEAtexi + 999.99 ∆rG' forward coupling for R_HDCEAtexi + 999.99 ∆rG' forward coupling for R_2AGPGAT120 + 999.99 ∆rG' forward coupling for R_LPLIPAL2ATE120 + 999.99 ∆rG' forward coupling for R_ALAALAD + 999.99 ∆rG' forward coupling for R_2AGPEAT180 + 999.99 ∆rG' forward coupling for R_LPLIPAL2ATE140 + 999.99 ∆rG' forward coupling for R_LPLIPAL2ATE160 + 999.99 ∆rG' forward coupling for R_LPLIPAL2ATE180 + 999.99 ∆rG' forward coupling for R_LPLIPAL2ATE141 + 999.99 ∆rG' forward coupling for R_2AGPEAT181 + 999.99 ∆rG' forward coupling for R_2AGPGAT140 + 999.99 ∆rG' forward coupling for R_PLIPA1E181pp + 999.99 ∆rG' forward coupling for R_PLIPA1G180pp + 999.99 ∆rG' forward coupling for R_LPLIPAL2ATE161 + 999.99 ∆rG' forward coupling for R_LPLIPAL2ATE181 + 999.99 ∆rG' forward coupling for R_FACOAL141t2pp + 999.99 ∆rG' forward coupling for R_FACOAL161t2pp + 999.99 ∆rG' forward coupling for R_PA160abcpp + 999.99 ∆rG' forward coupling for R_PLIPA1G181pp + 999.99 ∆rG' forward coupling for R_ALAALAabcpp + 999.99 ∆rG' forward coupling for R_HEXt2rpp + 999.99 ∆rG' reverse coupling for R_HEXt2rpp + 999.99 ∆rG' forward coupling for R_G3PEabcpp + 999.99 ∆rG' forward coupling for R_G3PCabcpp + 999.99 ∆rG' forward coupling for R_2AGPGAT161 + 999.99 ∆rG' forward coupling for R_PA181abcpp + 999.99 ∆rG' forward coupling for R_12DGR141tipp + 999.99 ∆rG' forward coupling for R_AMPTASEPG + 999.99 ∆rG' forward coupling for R_ADSL1r + 999.99 ∆rG' reverse coupling for R_ADSL1r + 999.99 ∆rG' forward coupling for R_PROGLYabcpp + 999.99 ∆rG' forward coupling for R_GTHRDabcpp + 999.99 ∆rG' forward coupling for R_PGPP140pp + 999.99 ∆rG' forward coupling for R_PGPP141pp + 999.99 ∆rG' forward coupling for R_PGPP160pp + 999.99 ∆rG' forward coupling for R_2AGPG140tipp + 999.99 ∆rG' forward coupling for R_PGPP180pp + 999.99 ∆rG' forward coupling for R_2AGPG160tipp + 999.99 ∆rG' forward coupling for R_SERD_D + 999.99 ∆rG' forward coupling for R_CLPNH141pp + 999.99 ∆rG' forward coupling for R_CLPNH160pp + 999.99 ∆rG' forward coupling for R_CLPNH161pp + 999.99 ∆rG' forward coupling for R_AICART + 999.99 ∆rG' reverse coupling for R_AICART + 999.99 ∆rG' forward coupling for R_CLPNH181pp + 999.99 ∆rG' forward coupling for R_D_LACt2pp + 999.99 ∆rG' reverse coupling for R_D_LACt2pp + 999.99 ∆rG' forward coupling for R_PLIPA1E180pp + 999.99 ∆rG' forward coupling for R_RIBtex + 999.99 ∆rG' reverse coupling for R_RIBtex + 999.99 ∆rG' forward coupling for R_FLVRx + 999.99 ∆rG' forward coupling for R_THMtex + 999.99 ∆rG' reverse coupling for R_THMtex + 999.99 ∆rG' forward coupling for R_XYLUtex + 999.99 ∆rG' reverse coupling for R_XYLUtex + 999.99 ∆rG' forward coupling for R_PLIPA1G140pp + 999.99 ∆rG' forward coupling for R_PLIPA1G161pp + 999.99 ∆rG' forward coupling for R_CLPNS160pp + 999.99 ∆rG' reverse coupling for R_CLPNS160pp + 999.99 ∆rG' forward coupling for R_CLPNS161pp + 999.99 ∆rG' reverse coupling for R_CLPNS161pp + 999.99 ∆rG' forward coupling for R_ALLtex + 999.99 ∆rG' reverse coupling for R_ALLtex + 999.99 ∆rG' forward coupling for R_PG160abcpp + 999.99 ∆rG' forward coupling for R_FRUpts2pp + 999.99 ∆rG' forward coupling for R_PGP140abcpp + 999.99 ∆rG' forward coupling for R_PAPA120pp + 999.99 ∆rG' forward coupling for R_PAPA140pp + 999.99 ∆rG' forward coupling for R_GGPTRCO + 999.99 ∆rG' forward coupling for R_PAPA141pp + 999.99 ∆rG' forward coupling for R_34dhpactex + 999.99 ∆rG' reverse coupling for R_34dhpactex + 999.99 ∆rG' forward coupling for R_PAPA160pp + 999.99 ∆rG' forward coupling for R_G6Pt6_2pp + 999.99 ∆rG' forward coupling for R_PAPA161pp + 999.99 ∆rG' forward coupling for R_MALTHXtexi + 999.99 ∆rG' forward coupling for R_12PPDStpp + 999.99 ∆rG' reverse coupling for R_12PPDStpp + 999.99 ∆rG' forward coupling for R_PAPA180pp + 999.99 ∆rG' forward coupling for R_PROtex + 999.99 ∆rG' reverse coupling for R_PROtex + 999.99 ∆rG' forward coupling for R_HPYRI + 999.99 ∆rG' reverse coupling for R_HPYRI + 999.99 ∆rG' forward coupling for R_FE3HOXUtex + 999.99 ∆rG' forward coupling for R_HYD1pp + 999.99 ∆rG' forward coupling for R_AACTOOR + 999.99 ∆rG' forward coupling for R_H2tpp + 999.99 ∆rG' reverse coupling for R_H2tpp + 999.99 ∆rG' forward coupling for R_23DAPPAtex + 999.99 ∆rG' reverse coupling for R_23DAPPAtex + 999.99 ∆rG' forward coupling for R_ECAP3pp + 999.99 ∆rG' forward coupling for R_TPRDCOAS + 999.99 ∆rG' forward coupling for R_ACGAM1PPpp + 999.99 ∆rG' forward coupling for R_GAMptspp + 999.99 ∆rG' forward coupling for R_GSNt2pp + 999.99 ∆rG' forward coupling for R_FMNRx + 999.99 ∆rG' forward coupling for R_GSNtex + 999.99 ∆rG' reverse coupling for R_GSNtex + 999.99 ∆rG' forward coupling for R_SBTtex + 999.99 ∆rG' reverse coupling for R_SBTtex + 999.99 ∆rG' forward coupling for R_FORtex + 999.99 ∆rG' reverse coupling for R_FORtex + 999.99 ∆rG' forward coupling for R_PHEt2rpp + 999.99 ∆rG' reverse coupling for R_PHEt2rpp + 999.99 ∆rG' forward coupling for R_DHBS + 999.99 ∆rG' forward coupling for R_PFK + 999.99 ∆rG' forward coupling for R_PDX5POi + 999.99 ∆rG' forward coupling for R_PDX5PO2 + 999.99 ∆rG' forward coupling for R_MDDCP1pp + 999.99 ∆rG' forward coupling for R_GUI2 + 999.99 ∆rG' reverse coupling for R_GUI2 + 999.99 ∆rG' forward coupling for R_OMBZLM + 999.99 ∆rG' forward coupling for R_PLIPA1A181pp + 999.99 ∆rG' forward coupling for R_PGM + 999.99 ∆rG' reverse coupling for R_PGM + 999.99 ∆rG' forward coupling for R_LPLIPAL2A141 + 999.99 ∆rG' forward coupling for R_CYTBO3_4pp + 999.99 ∆rG' forward coupling for R_GLYCK + 999.99 ∆rG' forward coupling for R_MLTG5 + 999.99 ∆rG' forward coupling for R_GPDDA3 + 999.99 ∆rG' forward coupling for R_TPI + 999.99 ∆rG' reverse coupling for R_TPI + 999.99 ∆rG' forward coupling for R_2DOXG6PP + 999.99 ∆rG' forward coupling for R_OXAMTC + 999.99 ∆rG' forward coupling for R_UDCPPtppi + 999.99 ∆rG' forward coupling for R_AGMH + 999.99 ∆rG' forward coupling for R_DASYN140 + 999.99 ∆rG' forward coupling for R_MPTG + 999.99 ∆rG' forward coupling for R_DASYN180 + 999.99 ∆rG' forward coupling for R_MPTG2 + 999.99 ∆rG' forward coupling for R_DASYN141 + 999.99 ∆rG' forward coupling for R_RPI + 999.99 ∆rG' reverse coupling for R_RPI + 999.99 ∆rG' forward coupling for R_MCTP1App + 999.99 ∆rG' forward coupling for R_MCTP2App + 999.99 ∆rG' forward coupling for R_CDAPPA160 + 999.99 ∆rG' forward coupling for R_CDAPPA141 + 999.99 ∆rG' forward coupling for R_MCTP1Bpp + 999.99 ∆rG' forward coupling for R_PERD + 999.99 ∆rG' reverse coupling for R_PERD + 999.99 ∆rG' forward coupling for R_PGSA141 + 999.99 ∆rG' forward coupling for R_5DOAN + 999.99 ∆rG' forward coupling for R_GLCtex_copy2 + 999.99 ∆rG' reverse coupling for R_GLCtex_copy2 + 999.99 ∆rG' forward coupling for R_MINOHPtexi + 999.99 ∆rG' forward coupling for R_12PPDRtpp + 999.99 ∆rG' reverse coupling for R_12PPDRtpp + 999.99 ∆rG' forward coupling for R_SFGTHi + 999.99 ∆rG' forward coupling for R_PYDAMK + 999.99 ∆rG' forward coupling for R_DHORDfum + 999.99 ∆rG' forward coupling for R_K2L4Aabcpp + 999.99 ∆rG' forward coupling for R_FACOAE120 + 999.99 ∆rG' forward coupling for R_AKGtex + 999.99 ∆rG' reverse coupling for R_AKGtex + 999.99 ∆rG' forward coupling for R_SO4t2pp + 999.99 ∆rG' forward coupling for R_DHNAOT4 + 999.99 ∆rG' forward coupling for R_AMPMS2 + 999.99 ∆rG' forward coupling for R_ALR4x + 999.99 ∆rG' forward coupling for R_PGPP120 + 999.99 ∆rG' forward coupling for R_DAGK120 + 999.99 ∆rG' forward coupling for R_ALLTNtex + 999.99 ∆rG' reverse coupling for R_ALLTNtex + 999.99 ∆rG' forward coupling for R_PSSA180 + 999.99 ∆rG' forward coupling for R_ASNtex + 999.99 ∆rG' reverse coupling for R_ASNtex + 999.99 ∆rG' forward coupling for R_PSSA161 + 999.99 ∆rG' forward coupling for R_PSSA141 + 999.99 ∆rG' forward coupling for R_PSD160 + 999.99 ∆rG' forward coupling for R_PSD161 + 999.99 ∆rG' forward coupling for R_PSD180 + 999.99 ∆rG' forward coupling for R_COLIPAabcpp + 999.99 ∆rG' forward coupling for R_LPLIPAL1G141pp + 999.99 ∆rG' forward coupling for R_LPLIPAL1G180pp + 999.99 ∆rG' forward coupling for R_LPLIPAL1G181pp + 999.99 ∆rG' forward coupling for R_ACONIs + 999.99 ∆rG' reverse coupling for R_ACONIs + 999.99 ∆rG' forward coupling for R_ACONTb + 999.99 ∆rG' reverse coupling for R_ACONTb + 999.99 ∆rG' forward coupling for R_F6Pt6_2pp + 999.99 ∆rG' forward coupling for R_PPALtpp + 999.99 ∆rG' reverse coupling for R_PPALtpp + 999.99 ∆rG' forward coupling for R_PLIPA2A140pp + 999.99 ∆rG' forward coupling for R_PLIPA2A141pp + 999.99 ∆rG' forward coupling for R_PLIPA2A180pp + 999.99 ∆rG' forward coupling for R_GAM6Pt6_2pp + 999.99 ∆rG' forward coupling for R_PLIPA2E141pp + 999.99 ∆rG' forward coupling for R_PLIPA2G140pp + 999.99 ∆rG' forward coupling for R_PPALtex + 999.99 ∆rG' reverse coupling for R_PPALtex + 999.99 ∆rG' forward coupling for R_PLIPA2G160pp + 999.99 ∆rG' forward coupling for R_PLIPA2G181pp + 999.99 ∆rG' forward coupling for R_SUCDi + 999.99 ∆rG' forward coupling for R_FADRx2 + 999.99 ∆rG' forward coupling for R_LPLIPAL1E141pp + 999.99 ∆rG' forward coupling for R_LALDO2x + 999.99 ∆rG' forward coupling for R_12PPDRtex + 999.99 ∆rG' reverse coupling for R_12PPDRtex + 999.99 ∆rG' forward coupling for R_LPLIPAL1E160pp + 999.99 ∆rG' forward coupling for R_ASNS1 + 999.99 ∆rG' forward coupling for R_LPLIPAL1G160pp + 999.99 ∆rG' forward coupling for R_LPLIPAL1G161pp + 999.99 ∆rG' forward coupling for R_GTHRDHpp + 999.99 ∆rG' forward coupling for R_PROGLYtex + 999.99 ∆rG' reverse coupling for R_PROGLYtex + 999.99 ∆rG' forward coupling for R_MDDCP2pp + 999.99 ∆rG' forward coupling for R_LPLIPAL1G120pp + 999.99 ∆rG' forward coupling for R_PLIPA2E140pp + 999.99 ∆rG' forward coupling for R_PLIPA2E160pp + 999.99 ∆rG' forward coupling for R_PLIPA2A161pp + 999.99 ∆rG' forward coupling for R_PLIPA2A181pp + 999.99 ∆rG' forward coupling for R_F6Ptex + 999.99 ∆rG' reverse coupling for R_F6Ptex + 999.99 ∆rG' forward coupling for R_MDDCP3pp + 999.99 ∆rG' forward coupling for R_GAMAN6Ptex + 999.99 ∆rG' reverse coupling for R_GAMAN6Ptex + 999.99 ∆rG' forward coupling for R_PGSA160 + 999.99 ∆rG' forward coupling for R_MLDCP2Bpp + 999.99 ∆rG' forward coupling for R_CDAPPA140 + 999.99 ∆rG' forward coupling for R_MLDCP1App + 999.99 ∆rG' forward coupling for R_PDE4 + 999.99 ∆rG' forward coupling for R_PGSA161 + 999.99 ∆rG' forward coupling for R_PGPP160 + 999.99 ∆rG' forward coupling for R_PGPP180 + 999.99 ∆rG' forward coupling for R_PGPP161 + 999.99 ∆rG' forward coupling for R_PGPP181 + 999.99 ∆rG' forward coupling for R_PSD140 + 999.99 ∆rG' forward coupling for R_MICITDr + 999.99 ∆rG' reverse coupling for R_MICITDr + 999.99 ∆rG' forward coupling for R_CDAPPA180 + 999.99 ∆rG' forward coupling for R_AGM4PH + 999.99 ∆rG' forward coupling for R_NTP12 + 999.99 ∆rG' forward coupling for R_PE141abcpp + 999.99 ∆rG' forward coupling for R_CDAPPA181 + 999.99 ∆rG' forward coupling for R_PGSA140 + 999.99 ∆rG' forward coupling for R_LPLIPAL1A141pp + 999.99 ∆rG' forward coupling for R_LPLIPAL1A180pp + 999.99 ∆rG' forward coupling for R_LPLIPAL1E140pp + 999.99 ∆rG' forward coupling for R_LPLIPAL1E161pp + 999.99 ∆rG' forward coupling for R_LPLIPAL1G140pp + 999.99 ∆rG' forward coupling for R_PE160abcpp + 999.99 ∆rG' forward coupling for R_PE161abcpp + 999.99 ∆rG' forward coupling for R_PSD141 + 999.99 ∆rG' forward coupling for R_PG140abcpp + 999.99 ∆rG' forward coupling for R_PG141abcpp + 999.99 ∆rG' forward coupling for R_ACONTa + 999.99 ∆rG' reverse coupling for R_ACONTa + 999.99 ∆rG' forward coupling for R_MLDCP2App + 999.99 ∆rG' forward coupling for R_12DGR140tipp + 999.99 ∆rG' forward coupling for R_PG180abcpp + 999.99 ∆rG' forward coupling for R_12DGR160tipp + 999.99 ∆rG' forward coupling for R_PG181abcpp + 999.99 ∆rG' forward coupling for R_AM4PA + 999.99 ∆rG' forward coupling for R_PGP141abcpp + 999.99 ∆rG' forward coupling for R_PGP160abcpp + 999.99 ∆rG' forward coupling for R_12DGR180tipp + 999.99 ∆rG' forward coupling for R_PGPP120pp + 999.99 ∆rG' forward coupling for R_PGPP181pp + 999.99 ∆rG' forward coupling for R_CLPNH120pp + 999.99 ∆rG' forward coupling for R_PGP180abcpp + 999.99 ∆rG' forward coupling for R_PAPA181pp + 999.99 ∆rG' forward coupling for R_PA140abcpp + 999.99 ∆rG' forward coupling for R_CLPNH140pp + 999.99 ∆rG' forward coupling for R_PGSA181 + 999.99 ∆rG' forward coupling for R_PGPP140 + 999.99 ∆rG' forward coupling for R_PGPP141 + 999.99 ∆rG' forward coupling for R_MDDCP5pp + 999.99 ∆rG' forward coupling for R_MLTGY3pp + 999.99 ∆rG' forward coupling for R_12DGR120tipp + 999.99 ∆rG' forward coupling for R_MDDCP4pp + 999.99 ∆rG' forward coupling for R_CLPNS140pp + 999.99 ∆rG' reverse coupling for R_CLPNS140pp + 999.99 ∆rG' forward coupling for